# Cardiolipin Biosynthesis CL(8:0/11:0/a-13:0/i-21:0) (SMP0669101)

Organism: Rattus norvegicus
Category: Metabolite Pathway / Metabolic
Propagated by homology from SMP0227743

## Description
Cardiolipin (CL) is an important component of the inner mitochondrial membrane where it constitutes about 20% of the total lipid composition. It is essential for the optimal function of numerous enzymes that are involved in mitochondrial energy metabolism (Wikipedia). Cardiolipin biosynthesis occurs mainly in the mitochondria, but there also exists an alternative synthesis route for CDP-diacylglycerol that takes place in the endoplasmic reticulum. This second route may supplement this pathway. All membrane-localized enzymes are coloured dark green in the image. First, dihydroxyacetone phosphate (or glycerone phosphate) from glycolysis is used by the cytosolic enzyme glycerol-3-phosphate dehydrogenase [NAD(+)] to synthesize sn-glycerol 3-phosphate. Second, the mitochondrial outer membrane enzyme glycerol-3-phosphate acyltransferase esterifies an acyl-group to the sn-1 position of sn-glycerol 3-phosphate to form 1-acyl-sn-glycerol 3-phosphate (lysophosphatidic acid or LPA). Third, the enzyme 1-acyl-sn-glycerol-3-phosphate acyltransferase converts LPA into phosphatidic acid (PA or 1,2-diacyl-sn-glycerol 3-phosphate) by esterifying an acyl-group to the sn-2 position of the glycerol backbone. PA is then transferred to the inner mitochondrial membrane to continue cardiolipin synthesis. Fourth, magnesium-dependent phosphatidate cytidylyltransferase catalyzes the conversion of PA into CDP-diacylglycerol. Fifth, CDP-diacylglycerol--glycerol-3-phosphate 3-phosphatidyltransferase synthesizes phosphatidylglycerophosphate (PGP). Sixth, phosphatidylglycerophosphatase and protein-tyrosine phosphatase dephosphorylates PGP to form phosphatidylglycerol (PG). Last, cardiolipin synthase catalyzes the synthesis of cardiolipin by transferring a phosphatidyl group from a second CDP-diacylglycerol to PG. It requires a divalent metal cation cofactor.

## References
PMID 15057822, PMID 22673903, PMID 15489334, PMID 15632090